Drug metabolism in Escherichia coli TA007
Subsystem of AGORA2 Escherichia coli TA007, a genome-scale metabolic model of Escherichia coli TA007, version 2.01. It holds 184 reactions and 3 genes.

1. 1-hydroxy S-ibuprofen beta-glucuronidase
   1-hydroxy S-ibuprofen-glucuronide + Water => 1-hydroxy S-ibuprofen + D-glucuronate + proton  (cytosol)
   Genes: 656429.3.188_56.peg

2. 1-OH-midazolam-glucuronide beta-glucuronidase
   1-OH-midazolam-glucuronide + Water => 1-OH-midazolam + D-glucuronate  (cytosol)
   Genes: 656429.3.188_56.peg

3. 2-hydroxy-atorvastatin-acyl-glucuronide beta-glucuronidase
   2-hydroxy-atorvastatin-acyl-glucuronide + Water => 2-hydroxy-atorvastatin-acid / ortho-hydroxy-atorvastatin acid + D-glucuronate + proton  (cytosol)
   Genes: 656429.3.188_56.peg

4. 2-hydroxy-atorvastatin-lactone-glucuronide beta-glucuronidase
   2-hydroxy-atorvastatin-lactone-glucuronide + Water => 2-hydroxy-atorvastatin-lactone / ortho-hydroxy-atorvastatin lactone + D-glucuronate  (cytosol)
   Genes: 656429.3.188_56.peg

5. 2-hydroxy-S-ibuprofen beta-glucuronidase
   2-hydroxy S-ibuprofen-glucuronide + Water => 2-hydroxy-S-ibuprofen + D-glucuronate + proton  (cytosol)
   Genes: 656429.3.188_56.peg

6. 2-Hydroxy Carbamazepine Glucuronide beta-glucuronidase
   2-Hydroxy Carbamazepine Glucuronide + Water => 2-Hydroxycarbamazepine + D-glucuronate  (cytosol)
   Genes: 656429.3.188_56.peg

7. 2-Hydroxymetronidazole Glucuronide beta-glucuronidase
   2-Hydroxymetronidazole Glucuronide + Water => 2-Hydroxymetronidazole + D-glucuronate  (cytosol)
   Genes: 656429.3.188_56.peg

8. 3-hydroxy S-ibuprofen beta-glucuronidase
   3-hydroxy S-ibuprofen-glucuronide + Water => 3-hydroxy S-ibuprofen + D-glucuronate + proton  (cytosol)
   Genes: 656429.3.188_56.peg

9. 3-Hydroxy Carbamazepine Glucuronide beta-glucuronidase
   3-Hydroxy Carbamazepine Glucuronide + Water => 3-Hydroxycarbamazepine + D-glucuronate  (cytosol)
   Genes: 656429.3.188_56.peg

10. 3-Hydroxydesloratadine Glucuronide beta-glucuronidase
   3-Hydroxydesloratadine Glucuronide + Water => 3-Hydroxydesloratadine + D-glucuronate  (cytosol)
   Genes: 656429.3.188_56.peg

11. 3-Hydroxy N-Desethylamiodarone Glucuronide (3-Hydroxy_MDEA_Glc) (M15) beta-glucuronidase
   3-Hydroxy N-Desethylamiodarone Glucuronide (3-Hydroxy_MDEA_Glc) (M15) + Water => 3-Hydroxy N-Desethylamiodarone (3-Hydroxy_MDEA) (M8) + D-glucuronate  (cytosol)
   Genes: 656429.3.188_56.peg

12. 3-Hydroxymorphinan O-Glucuronide beta-glucuronidase
   3-Hydroxymorphinan O-Glucuronide + Water => 3-Hydroxymorphinan + D-glucuronate  (cytosol)
   Genes: 656429.3.188_56.peg

13. 4-Dehydroxytempol 1-O-Glucuronide beta-glucuronidase
   4-Dehydroxytempol 1-O-Glucuronide + Water => 4-Dehydroxytempol + D-glucuronate + proton  (cytosol)
   Genes: 656429.3.188_56.peg

14. 4-OH-midazolam-glucuronide beta-glucuronidase
   4-OH-midazolam-glucuronide + Water => 4-OH-midazolam + D-glucuronate  (cytosol)
   Genes: 656429.3.188_56.peg

15. 4-Hydroxydiclofenac Glucuronide beta-glucuronidase
   4-Hydroxydiclofenac Glucuronide + Water => 4-Hydroxydiclofenac + D-glucuronate + proton  (cytosol)
   Genes: 656429.3.188_56.peg

16. 4-Hydroxybenzyl Ketoprofen Glucuronide beta-glucuronidase
   4-Hydroxybenzyl Ketoprofen Glucuronide + Water => 4-Hydroxybenzyl Ketoprofen + D-glucuronate + proton  (cytosol)
   Genes: 656429.3.188_56.peg

17. 4-Hydroxy Levamisole Glucuronide beta-glucuronidase
   4-Hydroxy Levamisole Glucuronide + Water => 4-Hydroxy Levamisole (M1) + D-glucuronate  (cytosol)
   Genes: 656429.3.188_56.peg

18. 4-Hydroxymethamphetamine Glucuronide beta-glucuronidase
   4-Hydroxymethamphetamine Glucuronide + Water => 4-Hydroxymethamphetamine + D-glucuronate + proton  (cytosol)
   Genes: 656429.3.188_56.peg

19. 4-Hydroxypropranolol Glucuronide beta-glucuronidase
   4-Hydroxypropranolol Glucuronide + Water => 4-Hydroxypropanolol + D-glucuronate  (cytosol)
   Genes: 656429.3.188_56.peg

20. 4-Hydroxy Triazolam Glucuronide beta-glucuronidase
   4-Hydroxy Triazolam Glucuronide + Water => 4-Hydroxytriazolam + D-glucuronate  (cytosol)
   Genes: 656429.3.188_56.peg

21. 4-Hydroxyvoriconazole Glucuronide beta-glucuronidase
   4-Hydroxyvoriconazole Glucuronide + Water => 4-Hydroxyvoriconazole + D-glucuronate + proton  (cytosol)
   Genes: 656429.3.188_56.peg

22. 5-hydroxy-fluvastatin-glucuronide beta-glucuronidase
   5-hydroxy-fluvastatin-glucuronide + Water => 5-hydroxy-fluvastatin + D-glucuronate  (cytosol)
   Genes: 656429.3.188_56.peg

23. 5-Hydroxy-Sulfapyridine-O-Glucuronide beta-glucuronidase
   5-Hydroxy-Sulfapyridine-O-Glucuronide + Water => 5-Hydroxy-Sulfapyridine + D-glucuronate + proton  (cytosol)
   Genes: 656429.3.188_56.peg

24. 6-beta-OH-gliclazide-glucuronide beta-glucuronidase
   6-beta-OH-gliclazide-glucuronide + Water => 6-beta-OH-gliclazide + D-glucuronate  (cytosol)
   Genes: 656429.3.188_56.peg

25. 6-hydroxy-fluvastatin-glucuronide beta-glucuronidase
   6-hydroxy-fluvastatin-glucuronide + Water => 6-hydroxy-fluvastatin + D-glucuronate  (cytosol)
   Genes: 656429.3.188_56.peg

26. 7-beta-OH-gliclazide beta-glucuronidase
   7-beta-OH-gliclazide-glucuronide + Water => 7-beta-OH-gliclazide + D-glucuronate  (cytosol)
   Genes: 656429.3.188_56.peg

27. 7-hydroxy-Efavirenz Glucuronide beta-glucuronidase
   7-hydroxy-Efavirenz Glucuronide + Water => 7-hydroxy-Efavirenz + D-glucuronate + proton  (cytosol)
   Genes: 656429.3.188_56.peg

28. 8 14-Dihydroxyefavirenz Glucuronide beta-glucuronidase
   8,14-Dihydroxyefavirenz Glucuronide + Water => 8,14-Dihydroxyefavirenz + D-glucuronate + proton  (cytosol)
   Genes: 656429.3.188_56.peg

29. 8-hydroxy-Efavirenz Glucuronide beta-glucuronidase
   8-hydroxy-Efavirenz Glucuronide + Water => 8-hydroxy-Efavirenz + D-glucuronate + proton  (cytosol)
   Genes: 656429.3.188_56.peg

30. 5-aminosalicylic acid acetylation
   5-Aminosalicylic Acid (Mesalamine) + Acetyl-CoA => N-Acetyl-5-Aminosalicylic Acid + Coenzyme A  (cytosol)
   Genes: 656429.3.383_48.peg

31. Acetaminophen glucuronide beta-glucuronidase
   Acetaminophen glucuronide + Water => acetaminophen/ paracetamol + D-glucuronate  (cytosol)
   Genes: 656429.3.188_56.peg

32. Acetaminophen Glucuronide beta-glucuronidase
   Acetaminophen Glucuronide + Water => acetaminophen/ paracetamol + D-glucuronate  (cytosol)
   Genes: 656429.3.188_56.peg

33. Acetyl 4-Aminobenzoylglycine Glucuronide beta-glucuronidase
   Acetyl 4-Aminobenzoylglycine Glucuronide + Water => Acetyl 4-Aminobenzoylglycine + D-glucuronate  (cytosol)
   Genes: 656429.3.188_56.peg

34. Glycerone Phosphate Phosphohydrolase (Fostamatinib), periplasmatic
   O2 [periplasm] + R788 (Fostamatinib) [periplasm] => Carbon dioxide [periplasm] + proton [cytosol] + hydrogenphosphate [cytosol] + R406 [periplasm]

35. 4-Hydroxyalprazolam Glucuronide beta-glucuronidase
   4-Hydroxyalprazolam Glucuronide + Water => 4-Hydroxyalprazolam + D-glucuronate  (cytosol)
   Genes: 656429.3.188_56.peg

36. Alpha-Hydroxyalprazolam Glucuronide beta-glucuronidase
   Alpha-Hydroxyalprazolam Glucuronide + Water => Alpha-Hydroxyalprazolam + D-glucuronate  (cytosol)
   Genes: 656429.3.188_56.peg

37. Desmethylalfentanil Glucuronide (AM14 Glucuronide) beta-glucuronidase
   Desmethylalfentanil Glucuronide (AM14 Glucuronide) + Water => Desmethylalfentanil (AM14) + D-glucuronate + proton  (cytosol)
   Genes: 656429.3.188_56.peg

38. AM1c-glucuronide (cyclosporine) beta-glucuronidase
   AM1c-glucuronide (cyclosporine) + Water => AM1c (cyclosporine) + D-glucuronate  (cytosol)
   Genes: 656429.3.188_56.peg

39. N-(4-Hydroxyphenyl)Propanamide Glucuronide (AM5 Glucuronide) beta-glucuronidase
   N-(4-Hydroxyphenyl)Propanamide Glucuronide (AM5 Glucuronide) + Water => N-(4-Hydroxyphenyl)Propanamide (AM5) + D-glucuronate + proton  (cytosol)
   Genes: 656429.3.188_56.peg

40. Desmethylnoralfentanil Glucuronide (AM6 Glucuronide) beta-glucuronidase
   Desmethylnoralfentanil Glucuronide (AM6 Glucuronide) + Water => Desmethylnoralfentanil (AM6) + D-glucuronate + proton  (cytosol)
   Genes: 656429.3.188_56.peg

41. Carboxylamiodarone Glucuronide (M19) beta-glucuronidase
   Carboxylamiodarone Glucuronide (M19) + Water => Carboxylamiodarone (M12) + D-glucuronate + proton  (cytosol)
   Genes: 656429.3.188_56.peg

42. Amiodarone Glucuronide (M16) beta-glucuronidase
   Amiodarone Glucuronide (M16) + Water => Amiodarone + D-glucuronate + proton  (cytosol)
   Genes: 656429.3.188_56.peg

43. Amantadine M6 Glucuronide beta-glucuronidase
   Amantadine M6 Glucuronide + Water => Oxidation Product Of M3 M6 + D-glucuronate  (cytosol)
   Genes: 656429.3.188_56.peg

44. 4-Aminobenzoylglycine Glucuronide beta-glucuronidase
   4-Aminobenzoylglycine Glucuronide + Water => 4-Aminobenzoylglycine + D-glucuronate  (cytosol)
   Genes: 656429.3.188_56.peg

45. atorvastatin-acyl-glucuronide / G2 beta-glucuronidase
   atorvastatin-acyl-glucuronide / G2 => atorvastatin-lactone + D-glucuronate  (cytosol)
   Genes: 656429.3.188_56.peg

46. atorvastatin-ether-glucuronide -G1 beta-glucuronidase
   atorvastatin-ether-glucuronide -G1 + 2 Water => atorvastatin-acid + 2 D-glucuronate  (cytosol)
   Genes: 656429.3.188_56.peg

47. atorvastatin-lactone-ether-glucuronide / G3 beta-glucuronidase
   atorvastatin-lactone-ether-glucuronide / G3 + Water => atorvastatin-lactone + D-glucuronate  (cytosol)
   Genes: 656429.3.188_56.peg

48. Bis-(P-Hydroxy-Phenyl)-Pyridyl-2-Methane Glucuronide beta-glucuronidase
   Bis-(P-Hydroxy-Phenyl)-Pyridyl-2-Methane Glucuronide + Water => (Bis-(P-Hydroxyphenyl)-Pyridyl-2-Methane + D-glucuronate + proton  (cytosol)
   Genes: 656429.3.188_56.peg

49. BILR M10 beta-glucuronidase
   BILR M10 + Water => BILR 355 + D-glucuronate + proton  (cytosol)
   Genes: 656429.3.188_56.peg

50. BILR M12 beta-glucuronidase
   BILR M12 + Water => BILR M7 + D-glucuronate + proton  (cytosol)
   Genes: 656429.3.188_56.peg

51. BILR M15 beta-glucuronidase
   BILR M15 + Water => BILR M14 + D-glucuronate + proton  (cytosol)
   Genes: 656429.3.188_56.peg

52. BILR M16 beta-glucuronidase
   BILR M16 + Water => BILR 355 + D-glucuronate + proton  (cytosol)
   Genes: 656429.3.188_56.peg

53. Bosentan Glucuronide beta-glucuronidase
   Bosentan Glucuronide + Water => Bosentan + D-glucuronate + proton  (cytosol)
   Genes: 656429.3.188_56.peg

54. Benzoic Acid Glucuronide beta-glucuronidase
   Benzoic Acid Glucuronide + Water => benzoate + D-glucuronate + proton  (cytosol)
   Genes: 656429.3.188_56.peg

55. Chloramphenicol Microbiota nitroreduction, periplasmatic
   Chloramphenicol [periplasm] + proton [cytosol] + Nicotinamide adenine dinucleotide phosphate - reduced [cytosol] <=> Water [cytosol] + Nicotinamide adenine dinucleotide phosphate [cytosol] + Nitrosochloramphenicol [periplasm]

56. S-carboxy ibuprofen beta-glucuronidase
   S-carboxy ibuprofen glucuronide + Water => S-carboxy ibuprofen + D-glucuronate + proton  (cytosol)
   Genes: 656429.3.188_56.peg

57. Carbamazepine Glucuronide beta-glucuronidase
   Carbamazepine Glucuronide + Water => Carbamazepine + D-glucuronate  (cytosol)
   Genes: 656429.3.188_56.peg

58. Cytochrome Cbb3 oxidase (Ubiquinol), periplasmatic
   4 proton [cytosol] + 0.5 O2 [cytosol] + Ubiquinol-8 [cytosol] => Water [cytosol] + 4 proton [periplasm] + Ubiquinone-8 [cytosol]

59. CD6168 Glucuronide beta-glucuronidase
   CD6168 Glucuronide + Water => CD6168 + D-glucuronate + 2 proton  (cytosol)
   Genes: 656429.3.188_56.peg

60. Chloramphenicol 3-Glucuronide beta-glucuronidase
   Chloramphenicol 3-Glucuronide + Water => Chloramphenicol + D-glucuronate  (cytosol)
   Genes: 656429.3.188_56.peg

61. Carboxycelecoxib Glucuronide beta-glucuronidase
   Carboxycelecoxib Glucuronide + Water => Carboxycelecoxib + D-glucuronate + proton  (cytosol)
   Genes: 656429.3.188_56.peg

62. Celecoxib Glucuronide beta-glucuronidase
   Celecoxib Glucuronide + Water => Celecoxib + D-glucuronate  (cytosol)
   Genes: 656429.3.188_56.peg

63. Clopidogrel Acyl-Beta-D-Glucuronide beta-glucuronidase
   Clopidogrel Acyl-Beta-D-Glucuronide + Water => Clopidogrel Carboxylic Acid + D-glucuronate  (cytosol)
   Genes: 656429.3.188_56.peg

64. cerivastatin-M1-glucuronide beta-glucuronidase
   cerivastatin-M1-glucuronide + Water => cerivastatin-M1 + D-glucuronate  (cytosol)
   Genes: 656429.3.188_56.peg

65. cerivastatin-M23-glucuronide beta-glucuronidase
   cerivastatin-M23-glucuronide + Water => cerivastatin-M23 + D-glucuronate  (cytosol)
   Genes: 656429.3.188_56.peg

66. Clonazepam Microbiota nitroreduction, periplasmatic
   Clonazepam [periplasm] + 3 proton [cytosol] + 3 Nicotinamide adenine dinucleotide phosphate - reduced [cytosol] <=> 7-Aminoclonazepam [periplasm] + 2 Water [cytosol] + 3 Nicotinamide adenine dinucleotide phosphate [cytosol]

67. Deaminated Amiodarone Glucuronide (M14) beta-glucuronidase
   Deaminated Amiodarone Glucuronide (M14) + Water => Deaminated Amiodarone (M5) + D-glucuronate  (cytosol)
   Genes: 656429.3.188_56.peg

68. Diclofenac Acyl Glucuronide beta-glucuronidase
   Diclofenac Acyl Glucuronide + Water => Diclofenac + D-glucuronate + proton  (cytosol)
   Genes: 656429.3.188_56.peg

69. Di-N-Desethylamiodarone Glucuronide Conjugate (DDEA_Glc) beta-glucuronidase
   Di-N-Desethylamiodarone Glucuronide Conjugate (DDEA_Glc) + Water => Di-N-Desethylamiodarone (DDEA) + D-glucuronate  (cytosol)
   Genes: 656429.3.188_56.peg

70. Desmethylastemozole Glucuronide beta-glucuronidase
   Desmethylastemozole Glucuronide + Water => Desmethylastemizole + D-glucuronate  (cytosol)
   Genes: 656429.3.188_56.peg

71. Digoxin 16-Glucuronide beta-glucuronidase
   Digoxin 16-Glucuronide + Water => Digoxin + D-glucuronate + proton  (cytosol)
   Genes: 656429.3.188_56.peg

72. Deleobuvir Glucuronide beta-glucuronidase
   Deleobuvir Glucuronide + Water => Deleobuvir + D-glucuronate + 2 proton  (cytosol)
   Genes: 656429.3.188_56.peg

73. Donepezil Metabolite M11 beta-glucuronidase
   Donepezil Metabolite M11 + Water => 6-O-Desmethyldonepezil + D-glucuronate  (cytosol)
   Genes: 656429.3.188_56.peg

74. Donepezil Metabolite M12 beta-glucuronidase
   Donepezil Metabolite M12 + Water => 5-O-Desmethyl Donepezil + D-glucuronate  (cytosol)
   Genes: 656429.3.188_56.peg

75. Donepezil Metabolite M13 beta-glucuronidase
   Donepezil Metabolite M13 + Water => Donepezil Metabolite M9 + D-glucuronate  (cytosol)
   Genes: 656429.3.188_56.peg

76. Donepezil Metabolite M14 beta-glucuronidase
   Donepezil Metabolite M14 + Water => Donepezil Metabolite M9 + D-glucuronate  (cytosol)
   Genes: 656429.3.188_56.peg

77. Etravarine Dihydroxylated Glucuronide beta-glucuronidase
   Etravarine Dihydroxylated Glucuronide + Water => Etravarine Dihydroxylated (M4, M5, M6) + D-glucuronate + proton  (cytosol)
   Genes: 656429.3.188_56.peg

78. Dihydroxyvoriconazole Glucuronide beta-glucuronidase
   Dihydroxyvoriconazole Glucuronide + Water => Dihydroxyvoriconazole + D-glucuronate + proton  (cytosol)
   Genes: 656429.3.188_56.peg

79. Dextrorphan O-Glucuronide beta-glucuronidase
   Dextrorphan O-Glucuronide + Water => Dextrorphan + D-glucuronate + proton  (cytosol)
   Genes: 656429.3.188_56.peg

80. Efavirenz Glucuronide beta-glucuronidase
   Efavirenz Glucuronide + Water => Efavirenz + D-glucuronate + proton  (cytosol)
   Genes: 656429.3.188_56.peg

81. Eltrombopag Glucuronide (M2) beta-glucuronidase
   Eltrombopag Glucuronide (M2) + Water => Eltrombopag + D-glucuronate + proton  (cytosol)
   Genes: 656429.3.188_56.peg

82. Eltrombopag M4 (Glucuronide Conjugate) beta-glucuronidase
   Eltrombopag M4 (Glucuronide Conjugate) + Water => D-glucuronate + proton + Sb_Y (Intermediate Of M4)  (cytosol)
   Genes: 656429.3.188_56.peg

83. Estradiol-17-glucuronide beta-glucuronidase
   17beta-estradiol 3-glucosiduronic acid + Water => Estradiol c + D-glucuronate + proton  (cytosol)
   Genes: 656429.3.188_56.peg

84. Estriol-16-glucuronide beta-glucuronidase
   16-Glucuronide-estriol + Water => Estriol c + D-glucuronate + proton  (cytosol)
   Genes: 656429.3.188_56.peg

85. Estrone-3-glucuronide beta-glucuronidase
   estrone 3-glucosiduronic acid + Water => Estrone cytosol + D-glucuronate + proton  (cytosol)
   Genes: 656429.3.188_56.peg

86. Ezetimibe Glucuronide beta-glucuronidase
   Ezetimibe Glucuronide + Water => Ezetimibe + D-glucuronate  (cytosol)
   Genes: 656429.3.188_56.peg

87. Cytosine Deaminase (5-Fluorocytosine)
   5-Fluorocytosine + Water + proton => 5-Fluorouracil + Ammonium  (cytosol)
   Genes: 656429.3.1705.peg

88. Cytosine Deaminase (5-Fluorocytosine), periplasmatic
   5-Fluorocytosine + Water + proton => 5-Fluorouracil + Ammonium  (periplasm)

89. fluvstatin-glucuronide beta-glucuronidase
   fluvstatin-glucuronide + Water => fluvastatin + D-glucuronate  (cytosol)
   Genes: 656429.3.188_56.peg

90. des-isopropyl-dihydro-fluvastatin-tetranor-glucuronide beta-glucuronidase
   des-isopropyl-dihydro-fluvastatin-tetranor-glucuronide + Water => des-isopropyl-dihydro-fluvastatin-tetranor + D-glucuronate  (cytosol)
   Genes: 656429.3.188_56.peg

91. Galantamine Glucuronide beta-glucuronidase
   Galantamine Glucuronide + Water => D-glucuronate + Galantamine  (cytosol)
   Genes: 656429.3.188_56.peg

92. Gemfibrozil 1-O-Beta-Glucuronide beta-glucuronidase
   Gemfibrozil 1-O-Beta-Glucuronide + Water => D-glucuronate + Gemfibrozil + proton  (cytosol)
   Genes: 656429.3.188_56.peg

93. M3 Glucuronide beta-glucuronidase
   M3 Glucuronide + Water => D-glucuronate + Gemfibrozil M3 (Benzoic Acid Metabolite) + proton  (cytosol)
   Genes: 656429.3.188_56.peg

94. M2 Glucuronide beta-glucuronidase
   M2 Glucuronide + Water => D-glucuronate + Gemfibrozil M2 (Benzyl Alcohol Metabolite) + proton  (cytosol)
   Genes: 656429.3.188_56.peg

95. M1 Glucuronide beta-glucuronidase
   M1 Glucuronide + Water => D-glucuronate + Gemfibrozil M1 (4-Ring Hydroxylated Metabolite) + proton  (cytosol)
   Genes: 656429.3.188_56.peg

96. glucuronide-thiomethyl-acetaminophen conjugate beta-glucuronidase
   glucuronide-thiomethyl-acetaminophen conjugate + Water => D-glucuronate + thiomethyl-conjugate-acetaminophen  (cytosol)
   Genes: 656429.3.188_56.peg

97. H+/K+ Gastric/Non-Gastric P-ATPase And ABC ATPase, periplasmatic, EC 3.6.3.10, 3.6.3.12
   ATP [cytosol] + Water [cytosol] + potassium [periplasm] => ADP [cytosol] + proton [periplasm] + potassium [cytosol] + hydrogenphosphate [cytosol]

98. Hesperetin 3 7-Diglucuronide beta-glucuronidase
   Water + Hesperetin 3,7-Diglucuronide => D-glucuronate + Hesperetin 7-O-Glucuronide (Aglycone Of Hesperidin)  (cytosol)
   Genes: 656429.3.188_56.peg

99. Hesperetin 7-O-Glucuronide (Aglycone Of Hesperidin) beta-glucuronidase
   Water + Hesperetin 7-O-Glucuronide (Aglycone Of Hesperidin) => D-glucuronate + Hesperetin  (cytosol)
   Genes: 656429.3.188_56.peg

100. Hesperetin 3 7-Diglucuronide beta-glucuronidase
   Water + Hesperetin 3,7-Diglucuronide => D-glucuronate + Hesperetin 3-O-Glucuronide (Aglycone Of Hesperidin)  (cytosol)
   Genes: 656429.3.188_56.peg

101. Hesperetin 3-O-Glucuronide (Aglycone Of Hesperidin) beta-glucuronidase
   Water + Hesperetin 3-O-Glucuronide (Aglycone Of Hesperidin) => D-glucuronate + Hesperetin  (cytosol)
   Genes: 656429.3.188_56.peg

102. Hesperetin 3-O-Glucuronide 7-Sulfate beta-glucuronidase
   Water + Hesperetin 3-O-Glucuronide 7-Sulfate => D-glucuronate + proton + Hesperetin 7-O-Sulfate  (cytosol)
   Genes: 656429.3.188_56.peg

103. Hesperetin 7-O-Glucuronide 3-Sulfate beta-glucuronidase
   Water + Hesperetin 7-O-Glucuronide 3-Sulfate => D-glucuronate + proton + Hesperetin 3-O-Sulfate  (cytosol)
   Genes: 656429.3.188_56.peg

104. ibuprofen acyl glucuronide beta-glucuronidase
   Water + ibuprofen acyl glucuronide => D-glucuronate + proton + ibuprofen-S  (cytosol)
   Genes: 656429.3.188_56.peg

105. Indomethacin Glucuronide beta-glucuronidase
   Water + Indomethacin Glucuronide => D-glucuronate + proton + Indomethacin  (cytosol)
   Genes: 656429.3.188_56.peg

106. Indanyl Glucuronide M1 beta-glucuronidase
   Water + Indanyl Glucuronide M1 => D-glucuronate + proton + Indinavir  (cytosol)
   Genes: 656429.3.188_56.peg

107. 5-aminosalicylic acid acetylation
   Acetyl-CoA + Isoniazid <=> N-Acetylisoniazid + Coenzyme A  (cytosol)
   Genes: 656429.3.383_48.peg

108. Isosorbide 5-Mononitrate 2-Beta-D-Glucuronide beta-glucuronidase
   Water + Isosorbide 5-Mononitrate 2-Beta-D-Glucuronide => D-glucuronate + Isosorbide 5-Mononitrate  (cytosol)
   Genes: 656429.3.188_56.peg

109. Ketoprofen Glucuronide beta-glucuronidase
   Water + Ketoprofen Glucuronide => D-glucuronate + proton + Ketoprofen (2-(3-Benzoylphenyl)Propionic Acid)  (cytosol)
   Genes: 656429.3.188_56.peg

110. Losartan-N1-glucuronide beta-glucuronidase
   Water + Losartan-N1-glucuronide => D-glucuronate + proton + Losartan  (cytosol)
   Genes: 656429.3.188_56.peg

111. Losartan-M4 (glucuronide derivative) beta-glucuronidase
   Water + Losartan-M4 (glucuronide derivative) => D-glucuronate + proton + Losartan-E3174/ losartan-M6  (cytosol)
   Genes: 656429.3.188_56.peg

112. Losartan-N2-glucuronide / Losartan-M7 beta-glucuronidase
   Water + Losartan-N2-glucuronide / Losartan-M7 => D-glucuronate + proton + Losartan  (cytosol)
   Genes: 656429.3.188_56.peg

113. Midazolam-glucuronide beta-glucuronidase
   Water + Midazolam-Glucuronide => D-glucuronate + proton + Midazolam  (cytosol)
   Genes: 656429.3.188_56.peg

114. Midazolam Glucuronide beta-glucuronidase
   Water + Midazolam Glucuronide => D-glucuronate + Midazolam  (cytosol)
   Genes: 656429.3.188_56.peg

115. Misonidazole Glucuronide beta-glucuronidase
   Water + Misonidazole Glucuronide => D-glucuronate + Misonidazole  (cytosol)
   Genes: 656429.3.188_56.peg

116. Morphine 3-Glucuronide beta-glucuronidase
   Water + Morphine 3-Glucuronide => D-glucuronate + proton + Morphine  (cytosol)
   Genes: 656429.3.188_56.peg

117. Morphine 6-Glucuronide beta-glucuronidase
   Water + Morphine 6-Glucuronide => D-glucuronate + proton + Morphine  (cytosol)
   Genes: 656429.3.188_56.peg

118. Metronidazole Beta-D-Glucuronide beta-glucuronidase
   Water + Metronidazole Beta-D-Glucuronide => D-glucuronate + Metronidazole  (cytosol)
   Genes: 656429.3.188_56.peg

119. Nisoldipine (M5) Glucuronide beta-glucuronidase
   Water + Nisoldipine (M5) Glucuronide => D-glucuronate + proton + Nisoldipine (M5)  (cytosol)
   Genes: 656429.3.188_56.peg

120. Norverapamil Glucuronide beta-glucuronidase
   Water + proton + Norverapamil Glucuronide => D-glucuronate + Norverapamil  (cytosol)
   Genes: 656429.3.188_56.peg

121. beta-glucuronidase reaction product export Norverapamil, periplasmatic
   Norverapamil [cytosol] => Norverapamil [periplasm]

122. Nitrazepam Microbiota nitroreduction, periplasmatic
   3 proton [periplasm] + 3 Nicotinamide adenine dinucleotide phosphate - reduced [cytosol] + Nitrazepam, Benzalin, Neozepam [periplasm] <=> 7-Amino Nitrozepam [periplasm] + 2 Water [periplasm] + 3 Nicotinamide adenine dinucleotide phosphate [cytosol]

123. N-Hydroxylated Phenacetin Glucuronide beta-glucuronidase
   N-Hydroxylated Phenacetin Glucuronide + Water => N-Hydroxylated Phenacetin + D-glucuronate  (cytosol)
   Genes: 656429.3.188_56.peg

124. O-Desmethylepigalantamine Glucuronide beta-glucuronidase
   Water + O-Desmethylepigalantamine Glucuronide => D-glucuronate + O-Desmethylepigalantamine  (cytosol)
   Genes: 656429.3.188_56.peg

125. O-Desmethylgalantamine Glucuronide beta-glucuronidase
   Water + O-Desmethylgalantamine Glucuronide => D-glucuronate + O-Desmethylgalantamine  (cytosol)
   Genes: 656429.3.188_56.peg

126. Etravarine Monohydroxylated Glucuronide (M7) beta-glucuronidase
   Water + Etravarine Monohydroxylated Glucuronide (M7) => D-glucuronate + proton + Etravarine Monohydroxylated (M1, M2, M3)  (cytosol)
   Genes: 656429.3.188_56.peg

127. Phenobarbital O-Glucuronide beta-glucuronidase
   Water + Phenobarbital O-Glucuronide => D-glucuronate + P-Hydroxyphenobarbital  (cytosol)
   Genes: 656429.3.188_56.peg

128. 3-(3-Hydroxyphenyl)Propionate Glucuronide beta-glucuronidase
   Water + 3-(3-Hydroxyphenyl)Propionate Glucuronide => D-glucuronate + p-hydroxyphenylpropionic acid  (cytosol)
   Genes: 656429.3.188_56.peg

129. Phenacetin Glucuronide beta-glucuronidase
   Water + Phenacetin Glucuronide => N-Hydroxylated Phenacetin + D-glucuronate  (cytosol)
   Genes: 656429.3.188_56.peg

130. Probenecid Acyl Beta-D-Glucuronide beta-glucuronidase
   Water + Probenecid Acyl Beta-D-Glucuronide => D-glucuronate + proton + Probenecid  (cytosol)
   Genes: 656429.3.188_56.peg

131. Prontosil Glucuronide beta-glucuronidase
   Water + Prontosil Glucuronide => D-glucuronate + Prontosil  (cytosol)
   Genes: 656429.3.188_56.peg

132. Propranolol Glucuronide beta-glucuronidase
   Water + Propranolol Glucuronide => D-glucuronate + Propranolol  (cytosol)
   Genes: 656429.3.188_56.peg

133. Paroxetine Mii Glucuronide beta-glucuronidase
   Water + Paroxetine Mii Glucuronide => D-glucuronate + proton + Paroxetine Mii  (cytosol)
   Genes: 656429.3.188_56.peg

134. Paroxetine Mi Glucuronide beta-glucuronidase
   Water + Paroxetine Mi Glucuronide => D-glucuronate + proton + Paroxetine Mi  (cytosol)
   Genes: 656429.3.188_56.peg

135. pitavastatin-glucuronide beta-glucuronidase
   2 Water + pitavastatin-glucuronide => 2 D-glucuronate + 2 proton + pitavastatin  (cytosol)
   Genes: 656429.3.188_56.peg

136. pravastatin glucuronide beta-glucuronidase
   Water + pravastatin glucuronide => D-glucuronate + pravastatin  (cytosol)
   Genes: 656429.3.188_56.peg

137. Lactam N-Glucuronide Of R406 beta-glucuronidase
   Water + Lactam N-Glucuronide Of R406 => D-glucuronate + proton + R406  (cytosol)
   Genes: 656429.3.188_56.peg

138. Glucuronide R529 beta-glucuronidase
   Water + Glucuronide R529 => D-glucuronate + proton + R529  (cytosol)
   Genes: 656429.3.188_56.peg

139. Regorafenib-glucuronide beta-glucuronidase
   Water + regorafenib-N-ß-glucuronide => D-glucuronate + proton + Regorafenib  (cytosol)
   Genes: 656429.3.188_56.peg

140. Repaglinide Acyl-Beta-D-Glucuronide beta-glucuronidase
   Water + Repaglinide Acyl-Beta-D-Glucuronide => D-glucuronate + proton + Repaglinide  (cytosol)
   Genes: 656429.3.188_56.peg

141. SKF 104557 Carbamyl Glucuronide beta-glucuronidase
   Water + SKF 104557 Carbamyl Glucuronide => Carbon dioxide + D-glucuronate + proton + SKF 104557 (N-Despropyl Ropinirole)  (cytosol)
   Genes: 656429.3.188_56.peg

142. SKF 96990 Glucuronide beta-glucuronidase
   Water + SKF 96990 Glucuronide => D-glucuronate + SKF 96990  (cytosol)
   Genes: 656429.3.188_56.peg

143. SKF 89124 Glucuronide beta-glucuronidase
   Water + SKF 89124 Glucuronide => D-glucuronate + Hydroxy Ropinirole  (cytosol)
   Genes: 656429.3.188_56.peg

144. rosuvastatin-glucuronide beta-glucuronidase
   2 Water + rosuvastatin-glucuronide => 2 D-glucuronate + 2 proton + rosuvastatin  (cytosol)
   Genes: 656429.3.188_56.peg

145. R-6-Hydroxywarfarin Glucuronate beta-glucuronidase
   R-6-Hydroxywarfarin Glucuronate + Water => R-6-Hydroxywarfarin + D-glucuronate + 2 proton  (cytosol)
   Genes: 656429.3.188_56.peg

146. R-7-Hydroxy Warfarin Glucuronate beta-glucuronidase
   R-7-Hydroxy Warfarin Glucuronate + Water => R-7-Hydroxywarfarin + D-glucuronate + 2 proton  (cytosol)
   Genes: 656429.3.188_56.peg

147. R-8-Hydroxywarfarin Glucuronate beta-glucuronidase
   R-8-Hydroxywarfarin Glucuronate + Water => R-8-Hydroxywarfarin + D-glucuronate + 2 proton  (cytosol)
   Genes: 656429.3.188_56.peg

148. SCH 488128 beta-glucuronidase
   Water + SCH 488128 => Ezetimibe + D-glucuronate  (cytosol)
   Genes: 656429.3.188_56.peg

149. SCH 57871 Glucuronide beta-glucuronidase
   Water + SCH 57871 Glucuronide => D-glucuronate + SCH 57871  (cytosol)
   Genes: 656429.3.188_56.peg

150. Selenate reductase (2-demethylmenaquinone), periplasmatic
   2-Demethylmenaquinol 8 [cytosol] + selenate [periplasm] => 2-Demethylmenaquinone 8 [cytosol] + Water [periplasm] + selenite [periplasm]

151. Selenate reductase (Menaquinol), periplasmatic
   Menaquinol 8 [cytosol] + selenate [periplasm] => Water [periplasm] + Menaquinone 8 [cytosol] + selenite [periplasm]

152. Nw 1689 Acyl Glucuronide beta-glucuronidase
   Water + Nw 1689 Acyl Glucuronide => D-glucuronate + proton + Nw 1689 (N-Dealkylated Safinamide)  (cytosol)
   Genes: 656429.3.188_56.peg

153. Sulfathiazole Glucuronide beta-glucuronidase
   Water + Sulfathiazole Glucuronide => D-glucuronate + Sulfathiazole  (cytosol)
   Genes: 656429.3.188_56.peg

154. simvastatin-acyl-glucuronide beta-glucuronidase
   Water + simvastatin-acyl-glucuronide => D-glucuronate + proton + simvastatin dihydroxy acid form  (cytosol)
   Genes: 656429.3.188_56.peg

155. 2-Sulfamoylacetylphenol Glucuronide beta-glucuronidase
   Water + 2-Sulfamoylacetylphenol Glucuronide => D-glucuronate + proton + 2-Sulfamoylacetylphenol  (cytosol)
   Genes: 656429.3.188_56.peg

156. SN38 glucuronide beta-glucuronidase
   Water + SN38 glucuronide => D-glucuronate + proton + SN-38  (cytosol)
   Genes: 656429.3.188_56.peg

157. Sulfinpyrazone Glucuronide beta-glucuronidase
   Water + Sulfinpyrazone Glucuronide => D-glucuronate + Sulfinpyrazone  (cytosol)
   Genes: 656429.3.188_56.peg

158. Sulfinpyrazone Sulfone Glucuronide beta-glucuronidase
   Water + Sulfinpyrazone Sulfone Glucuronide => D-glucuronate + Sulfinpyrazone Sulfone  (cytosol)
   Genes: 656429.3.188_56.peg

159. Sitagliptin M3 (Ether Glucuronide Conjugate Of A Hydroxylated Derivative) beta-glucuronidase
   Water + Sitagliptin M3 (Ether Glucuronide Conjugate Of A Hydroxylated Derivative) => D-glucuronate + Sitagliptin  (cytosol)
   Genes: 656429.3.188_56.peg

160. Sitagliptin M4 (N-Carbomyl Glucuronide Conjugate) beta-glucuronidase
   Water + proton + Sitagliptin M4 (N-Carbomyl Glucuronide Conjugate) => Carbon dioxide + D-glucuronate + Sitagliptin  (cytosol)
   Genes: 656429.3.188_56.peg

161. S-4-Hydroxywarfarin Glucuronate beta-glucuronidase
   S-4-Hydroxywarfarin Glucuronate + Water => S-4-Hydroxywarfarin + D-glucuronate + 2 proton  (cytosol)
   Genes: 656429.3.188_56.peg

162. S-6-Hydroxywarfarin Glucuronate beta-glucuronidase
   S-6-Hydroxywarfarin Glucuronate + Water => S-6-Hydroxywarfarin + D-glucuronate + 2 proton  (cytosol)
   Genes: 656429.3.188_56.peg

163. N-(2-Methyl-3-Chlorophenyl)-Anthranilic Acid beta-glucuronidase
   Water + N-(2-Methyl-3-Chlorophenyl)-Anthranilic Acid => D-glucuronate + proton + Tolfenamic Acid  (cytosol)
   Genes: 656429.3.188_56.peg

164. Troglitazone Glucuronide beta-glucuronidase
   Water + Troglitazone Glucuronide => D-glucuronate + Troglitazone  (cytosol)
   Genes: 656429.3.188_56.peg

165. NAD(P) transhydrogenase, periplasmatic, EC 1.6.1.1
   2 proton [periplasm] + Nicotinamide adenine dinucleotide - reduced [cytosol] + Nicotinamide adenine dinucleotide phosphate [cytosol] => 2 proton [cytosol] + Nicotinamide adenine dinucleotide [cytosol] + Nicotinamide adenine dinucleotide phosphate - reduced [cytosol]

166. N-(2-Hydroxymethyl-3-Chlorophenyl)-Anthranilic Acid beta-glucuronidase
   Water + N-(2-Hydroxymethyl-3-Chlorophenyl)-Anthranilic Acid => D-glucuronate + proton + Tolfenamic Acid 2  (cytosol)
   Genes: 656429.3.188_56.peg

167. N-(2-Hydroxymethyl-3-Chloro-4-Hydroxyphenyl)-Anthranilic Acid beta-glucuronidase
   Water + N-(2-Hydroxymethyl-3-Chloro-4-Hydroxyphenyl)-Anthranilic Acid => D-glucuronate + proton + Tolfenamic Acid 2A  (cytosol)
   Genes: 656429.3.188_56.peg

168. N-(2-Formyl-3-Chlorophenyl) Anthranilic Acid beta-glucuronidase
   Water + N-(2-Formyl-3-Chlorophenyl) Anthranilic Acid => D-glucuronate + proton + Tolfenamic Acid 3  (cytosol)
   Genes: 656429.3.188_56.peg

169. Tolfenamic Acid M4A beta-glucuronidase
   Water + Tolfenamic Acid M4A => D-glucuronate + proton + Tolfenamic Acid 1A  (cytosol)
   Genes: 656429.3.188_56.peg

170. N-(2-Methyl-3- Chloro-4-Hydroxyphenyl)-Anthranilic Acid beta-glucuronidase
   Water + N-(2-Methyl-3- Chloro-4-Hydroxyphenyl)-Anthranilic Acid => D-glucuronate + proton + Tolfenamic Acid 1A  (cytosol)
   Genes: 656429.3.188_56.peg

171. Tolfenamic Acid M5A beta-glucuronidase
   Water + Tolfenamic Acid M5A => D-glucuronate + Tolfenamic Acid 1B  (cytosol)
   Genes: 656429.3.188_56.peg

172. Tolfenamic Acid M5B beta-glucuronidase
   Water + Tolfenamic Acid M5B => D-glucuronate + N-(2-Methyl-3-Chloro-5-Hydroxyphenyl)-Anthranilic Acid  (cytosol)
   Genes: 656429.3.188_56.peg

173. N-(2-Methyl-3-Chloro-5-Hydroxyphenyl)-Anthranilic Acid beta-glucuronidase
   Water + N-(2-Methyl-3-Chloro-5-Hydroxyphenyl)-Anthranilic Acid => D-glucuronate + proton + Tolfenamic Acid 1B  (cytosol)
   Genes: 656429.3.188_56.peg

174. N-(2-Carboxy-3-Chlorophenyl)-Anthranilic Acid beta-glucuronidase
   Water + N-(2-Carboxy-3-Chlorophenyl)-Anthranilic Acid => D-glucuronate + proton + Tolfenamic Acid 4  (cytosol)
   Genes: 656429.3.188_56.peg

175. N-(2-Methyl-3-Chloro-4-Metoxyphenyl)-Anthranilic Acid beta-glucuronidase
   Water + N-(2-Methyl-3-Chloro-4-Metoxyphenyl)-Anthranilic Acid => D-glucuronate + proton + Tolfenamic Acid 1X  (cytosol)
   Genes: 656429.3.188_56.peg

176. Telmisartan Glucuronide beta-glucuronidase
   Water + Telmisartan Glucuronide => D-glucuronate + proton + Telmisartan  (cytosol)
   Genes: 656429.3.188_56.peg

177. Tolcapone N-Acetyl Amino Glucuronide beta-glucuronidase
   Water + Tolcapone N-Acetyl Amino Glucuronide => D-glucuronate + Tolcapone N-Acetyl Amino Metabolite  (cytosol)
   Genes: 656429.3.188_56.peg

178. Tolcapone Amine Glucuronide beta-glucuronidase
   Water + Tolcapone Amine Glucuronide => D-glucuronate + Tolcapone Amine Derivative  (cytosol)
   Genes: 656429.3.188_56.peg

179. Tolcapone 3-Beta-D-Glucuronide beta-glucuronidase
   Water + Tolcapone 3-Beta-D-Glucuronide => D-glucuronate + Tolcapone  (cytosol)
   Genes: 656429.3.188_56.peg

180. Tempol 1-O-Glucuronide And 4-O-Glucoside beta-glucuronidase
   Water + Tempol 1-O-Glucuronide And 4-O-Glucoside => D-glucuronate + proton + Tempol 4-O-Glucoside  (cytosol)
   Genes: 656429.3.188_56.peg

181. Tempol 4-O-Glucuronide beta-glucuronidase
   Water + Tempol 4-O-Glucuronide => D-glucuronate + proton + Tempol Hydroxylamine  (cytosol)
   Genes: 656429.3.188_56.peg

182. thiomethyl-sulphoxide-acetaminophen-glucuronide beta-glucuronidase
   Water + thiomethyl-sulphoxide-acetaminophen-glucuronide => D-glucuronate + thiomethyl-sulphoxide-conjugate-acetaminophen  (cytosol)
   Genes: 656429.3.188_56.peg

183. Eltrombopag M3 (Glucuronide Conjugate) beta-glucuronidase
   2 S-Adenosyl-L-homocysteine + Eltrombopag M3 (Glucuronide Conjugate) + 4 proton + 2 Nicotinamide adenine dinucleotide - reduced => 2 S-Adenosyl-L-methionine + D-glucuronate + 2 Nicotinamide adenine dinucleotide + Sb-611855 (Intermediate Of M3)  (cytosol)
   Genes: 656429.3.188_56.peg

184. glucuronide-conjugate of 3-methoxy-acetaminophen beta-glucuronidase
   S-Adenosyl-L-methionine + glucuronide-conjugate of 3-methoxy-acetaminophen + Water => 3-methoxy-acetaminophen + S-Adenosyl-L-homocysteine + D-glucuronate + proton  (cytosol)
   Genes: 656429.3.188_56.peg

Genes: 656429.3.188_56.peg, 656429.3.383_48.peg, 656429.3.1705.peg